A KEGG organism pathway
Organism: Selaginella moellendorffii (Eukaryotes > Plants > other Vascular plants > Ferns) (part 15 of 16)
Genes are placed on KEGG's reference pathway by orthology. The organism may not use every step.

Further reactions:
* D-Ribose <=> D-Ribose 5-phosphate. ATP + D-Ribose <=> ADP + D-Ribose 5-phosphate (R01051, EC 2.7.1.15). Catalysed by ribokinase: SELMODRAFT_232676, SELMODRAFT_409434.
* ADP-ribose <=> D-Ribose 5-phosphate. ADP-ribose + H2O <=> AMP + D-Ribose 5-phosphate (R01054, EC 3.6.1.13, 3.6.1.53). Catalysed by manganese-dependent ADP-ribose/CDP-alcohol diphosphatase: SELMODRAFT_112495, SELMODRAFT_78013; ADP-ribose/FAD diphosphatase: SELMODRAFT_127731, SELMODRAFT_80228.
* L-Asparagine <=> 3-Cyano-L-alanine. L-Asparagine <=> 3-Cyano-L-alanine + H2O (R01267, EC 3.5.5.4, 4.2.1.65). Catalysed by beta-cyano-L-alanine hydratase/nitrilase: NIT4-2, NIT4-1.
* Nicotinamide-beta-riboside <=> Nicotinamide. Nicotinamide-beta-riboside + H2O <=> Nicotinamide + D-Ribose (R01273, EC 3.2.2.3). Catalysed by uridine nucleosidase: SELMODRAFT_101709, SELMODRAFT_180819, SELMODRAFT_80581, SELMODRAFT_97048.
* 2-Oxosuccinamate <=> Oxaloacetate. 2-Oxosuccinamate + H2O <=> Oxaloacetate + Ammonia (R00348, EC 3.5.1.3). Catalysed by omega-amidase: SELMODRAFT_121828, SELMODRAFT_92478.
* Acyl-[acyl-carrier protein] <=> trans-2,3-Dehydroacyl-[acyl-carrier protein]. Acyl-[acyl-carrier protein] + NADP+ <=> trans-2,3-Dehydroacyl-[acyl-carrier protein] + NADPH + H+ (R01404, EC 1.3.1.10, 1.3.1.-). Catalysed by enoyl-[acyl-carrier protein] reductase I: SELMODRAFT_148643, SELMODRAFT_159210; mitochondrial enoyl-[acyl-carrier protein] reductase / trans-2-enoyl-CoA reductase: SELMODRAFT_233661, SELMODRAFT_438497, SELMODRAFT_74091, SELMODRAFT_92070.
* 1,4-beta-D-Xylan <=> D-Xylose. D-Xylose + 1,4-beta-D-Xylan <=> 1,4-beta-D-Xylan + H2O (R01433, EC 3.2.1.37). Catalysed by xylan 1,4-beta-xylosidase: SELMODRAFT_101733, SELMODRAFT_112087, SELMODRAFT_419541, SELMODRAFT_426206, SELMODRAFT_426207, SELMODRAFT_80102.
* D-Xylose <=> D-Xylulose (R01432, EC 5.3.1.5). Catalysed by xylose isomerase: SELMODRAFT_161472, SELMODRAFT_229601.
* alpha-D-Xylose 1-phosphate <=> UDP-D-xylose. UTP + alpha-D-Xylose 1-phosphate <=> Diphosphate + UDP-D-xylose (R01471, EC 2.7.7.64). Catalysed by UDP-sugar pyrophosphorylase: SELMODRAFT_100378, SELMODRAFT_118485.
* Deoxycytidine <=> dCMP. dCMP + H2O <=> Deoxycytidine + Orthophosphate (R01664, EC 3.1.3.5, 3.1.3.89). Catalysed by 5'/3'-nucleotidase: SELMODRAFT_14959, SELMODRAFT_441080; 5'-deoxynucleotidase: SELMODRAFT_124866, SELMODRAFT_91657.
* Butanoic acid <=> Butanoyl-CoA. ATP + Butanoic acid + CoA <=> AMP + Diphosphate + Butanoyl-CoA (R01176, EC 6.2.1.2). Catalysed by acetate/butyrate---CoA ligase: SELMODRAFT_440085, SELMODRAFT_81559.
* Pyridoxal <=> Pyridoxine. Pyridoxine + NADP+ <=> Pyridoxal + NADPH + H+ (R01708, EC 1.1.1.65). Catalysed by pyridoxine 4-dehydrogenase: SELMODRAFT_120888, SELMODRAFT_177176.
* Pyridoxal <=> Pyridoxamine. Pyridoxamine + H2O + Oxygen <=> Pyridoxal + Ammonia + Hydrogen peroxide (R01710, EC 1.4.3.5). Catalysed by pyridoxamine 5'-phosphate oxidase: SELMODRAFT_227980, SELMODRAFT_270695.
* Pyridoxal <=> Pyridoxine. Pyridoxine + Oxygen <=> Pyridoxal + Hydrogen peroxide (R01711, EC 1.4.3.5). Catalysed by pyridoxamine 5'-phosphate oxidase: SELMODRAFT_227980, SELMODRAFT_270695.
* (R)-S-Lactoylglutathione <=> (R)-Lactate. (R)-S-Lactoylglutathione + H2O <=> Glutathione + (R)-Lactate (R01736, EC 3.1.2.6). Catalysed by hydroxyacylglutathione hydrolase: SELMODRAFT_149526, SELMODRAFT_164521, SELMODRAFT_268709.
* O-Acetyl-L-homoserine <=> L-Homoserine. Acetyl-CoA + L-Homoserine <=> CoA + O-Acetyl-L-homoserine (R01776, EC 2.3.1.31). Catalysed by homoserine O-acetyltransferase/O-succinyltransferase: SELMODRAFT_406061, SELMODRAFT_428088.
* ADP-ribose <=> alpha-D-Ribose 1-phosphate. ADP-ribose + H2O <=> alpha-D-Ribose 1-phosphate + AMP (R01885, EC 3.6.1.21). Catalysed by ADP-sugar diphosphatase: SELMODRAFT_103175, SELMODRAFT_236667.
* D-Glucosamine <=> D-Glucosamine 6-phosphate. ATP + D-Glucosamine <=> ADP + D-Glucosamine 6-phosphate (R01961, EC 2.7.1.1). Catalysed by hexokinase: SELMODRAFT_117919, SELMODRAFT_150326, SELMODRAFT_231902, SELMODRAFT_232972, SELMODRAFT_234446, SELMODRAFT_269299, SELMODRAFT_269350, SELMODRAFT_441916.
* Imidazole-4-acetaldehyde <=> Imidazole-4-acetate. Imidazole-4-acetaldehyde + NAD+ + H2O <=> Imidazole-4-acetate + NADH + H+ (R04065, EC 1.2.1.3). Catalysed by aldehyde dehydrogenase (NAD+): SELMODRAFT_164447, SELMODRAFT_168397, SELMODRAFT_180171, SELMODRAFT_227647, SELMODRAFT_231526, SELMODRAFT_233128, SELMODRAFT_234195, SELMODRAFT_266598, SELMODRAFT_268146, SELMODRAFT_271300, SELMODRAFT_446800; aldehyde dehydrogenase family 7 member A1: SELMODRAFT_164276, SELMODRAFT_230941.
* 5alpha-Pregnane-3,20-dione <=> Progesterone. 5alpha-Pregnane-3,20-dione + NADP+ <=> Progesterone + NADPH + H+ (R02208, EC 1.3.1.22). Catalysed by 3-oxo-5-alpha-steroid 4-dehydrogenase 3 / polyprenol reductase: SELMODRAFT_24565, SELMODRAFT_66322.
* Arachidonate <=> Phosphatidylcholine. Phosphatidylcholine + H2O <=> 1-Acyl-sn-glycero-3-phosphocholine + Arachidonate (R01317, EC 3.1.1.4). Catalysed by TAG lipase / steryl ester hydrolase / phospholipase A2 / LPA acyltransferase: SELMODRAFT_116556, SELMODRAFT_236717.
* Nicotinamide-beta-riboside <=> Nicotinamide D-ribonucleotide. Nicotinamide D-ribonucleotide + H2O <=> Nicotinamide-beta-riboside + Orthophosphate (R02323, EC 3.1.3.5, 3.1.3.-). Catalysed by 5'/3'-nucleotidase: SELMODRAFT_14959, SELMODRAFT_441080; IMP and pyridine-specific 5'-nucleotidase: SELMODRAFT_103387, SELMODRAFT_413967, SELMODRAFT_415743, SELMODRAFT_99737.
* Nicotinamide D-ribonucleotide <=> NAD+. NAD+ + H2O <=> AMP + Nicotinamide D-ribonucleotide (R00103, EC 3.6.1.22, 3.6.1.9). Catalysed by ectonucleotide pyrophosphatase/phosphodiesterase family member 1/3: SELMODRAFT_99566; NAD+ diphosphatase: SELMODRAFT_54771, SELMODRAFT_54773.
* Nicotinamide D-ribonucleotide <=> NAD+. ATP + Nicotinamide D-ribonucleotide <=> Diphosphate + NAD+ (R00137, EC 2.7.7.1, 2.7.7.18). Catalysed by nicotinamide mononucleotide adenylyltransferase: SELMODRAFT_77699, SELMODRAFT_95247.
* Deoxycytidine <=> Deoxyuridine. Deoxycytidine + H2O <=> Deoxyuridine + Ammonia (R02485, EC 3.5.4.5). Catalysed by cytidine deaminase: SELMODRAFT_73389, SELMODRAFT_87303.
* Deoxyuridine <=> dUMP. ATP + Deoxyuridine <=> ADP + dUMP (R02099, EC 2.7.1.21). Catalysed by thymidine kinase: SELMODRAFT_403348, SELMODRAFT_412008.
* Deoxyuridine <=> dUMP. dUMP + H2O <=> Deoxyuridine + Orthophosphate (R02102, EC 3.1.3.5, 3.1.3.89). Catalysed by 5'/3'-nucleotidase: SELMODRAFT_14959, SELMODRAFT_441080; 5'-deoxynucleotidase: SELMODRAFT_124866, SELMODRAFT_91657.
* Cinnamaldehyde <=> Cinnamoyl-CoA. Cinnamaldehyde + CoA + NADP+ <=> Cinnamoyl-CoA + NADPH + H+ (R02506, EC 1.2.1.44). Catalysed by cinnamoyl-CoA reductase: SELMODRAFT_123171, SELMODRAFT_134883, SELMODRAFT_134989, SELMODRAFT_227659, SELMODRAFT_227661, SELMODRAFT_228517, SELMODRAFT_228519, SELMODRAFT_234633, CCR1-1, CCR1-2, SELMODRAFT_85242.
* Cinnamoyl-CoA <=> trans-Cinnamate. ATP + trans-Cinnamate + CoA <=> AMP + Diphosphate + Cinnamoyl-CoA (R02255, EC 6.2.1.12). Catalysed by 4-coumarate--CoA ligase: SELMODRAFT_110329, SELMODRAFT_115483, SELMODRAFT_116209, SELMODRAFT_116986, SELMODRAFT_123905, SELMODRAFT_128539, SELMODRAFT_133629, SELMODRAFT_157069, SELMODRAFT_173133, SELMODRAFT_181279, SELMODRAFT_231716, SELMODRAFT_232017, SELMODRAFT_234540, SELMODRAFT_235993, SELMODRAFT_429785, SELMODRAFT_446445, 4CL1-1, 4CL1-2, 4CL2-1, 4CL2-2, SELMODRAFT_85691.
* (R)-S-Lactoylglutathione <=> Methylglyoxal. (R)-S-Lactoylglutathione <=> Glutathione + Methylglyoxal (R02530, EC 4.4.1.5). Catalysed by lactoylglutathione lyase: SELMODRAFT_124320, SELMODRAFT_270490, SELMODRAFT_402441, SELMODRAFT_87670.
* Prostaglandin F2alpha <=> Prostaglandin E2. Prostaglandin F2alpha + NADP+ <=> Prostaglandin E2 + NADPH + H+ (R02581, EC 1.1.1.184, 1.1.1.189). Catalysed by carbonyl reductase 1: SELMODRAFT_107407, SELMODRAFT_110901, SELMODRAFT_111807, SELMODRAFT_112611, SELMODRAFT_112669, SELMODRAFT_117556, SELMODRAFT_126117, SELMODRAFT_138880, SELMODRAFT_143767, SELMODRAFT_173170, SELMODRAFT_270248, SELMODRAFT_271526, SELMODRAFT_271617, SELMODRAFT_404603, SELMODRAFT_419963, SELMODRAFT_443296, SELMODRAFT_78232, SELMODRAFT_78745, SELMODRAFT_83967.
* Prostaglandin E2 <=> Prostaglandin H2. Prostaglandin H2 <=> Prostaglandin E2 (R02265, EC 5.3.99.3). Catalysed by microsomal prostaglandin-E synthase 2: SELMODRAFT_103322, SELMODRAFT_46863.
* N-Trimethyl-2-aminoethylphosphonate <=> CMP-N-trimethyl-2-aminoethylphosphonate. CTP + N-Trimethyl-2-aminoethylphosphonate <=> Diphosphate + CMP-N-trimethyl-2-aminoethylphosphonate (R02590, EC 2.7.7.15). Catalysed by choline-phosphate cytidylyltransferase: SELMODRAFT_172208, SELMODRAFT_25358.
* beta-D-Fructose 2,6-bisphosphate <=> beta-D-Fructose 6-phosphate. beta-D-Fructose 2,6-bisphosphate + H2O <=> beta-D-Fructose 6-phosphate + Orthophosphate (R02731, EC 3.1.3.46). Catalysed by 6-phosphofructo-2-kinase / fructose-2,6-biphosphatase 3: SELMODRAFT_125648, SELMODRAFT_132820, SELMODRAFT_186268.
* beta-D-Fructose 6-phosphate <=> alpha-D-Glucose 6-phosphate. alpha-D-Glucose 6-phosphate <=> beta-D-Fructose 6-phosphate (R02740, EC 5.3.1.9). Catalysed by glucose-6-phosphate isomerase: SELMODRAFT_104526, SELMODRAFT_108783, SELMODRAFT_147101, SELMODRAFT_409075, SELMODRAFT_89539.
* 2-Deoxy-D-ribose 5-phosphate <=> Deoxyribose. 2-Deoxy-D-ribose 5-phosphate + ADP <=> Deoxyribose + ATP (R02750, EC 2.7.1.15). Catalysed by ribokinase: SELMODRAFT_232676, SELMODRAFT_409434.
* 3-Oxoacyl-[acyl-carrier protein] <=> (3R)-3-Hydroxyacyl-[acyl-carrier protein]. (3R)-3-Hydroxyacyl-[acyl-carrier protein] + NADP+ <=> 3-Oxoacyl-[acyl-carrier protein] + NADPH + H+ (R02767, EC 1.1.1.100). Catalysed by 3-oxoacyl-[acyl-carrier protein] reductase: SELMODRAFT_179919, SELMODRAFT_228168, SELMODRAFT_230673, SELMODRAFT_271709.
* (3R)-3-Hydroxyacyl-[acyl-carrier protein] <=> trans-2,3-Dehydroacyl-[acyl-carrier protein]. (3R)-3-Hydroxyacyl-[acyl-carrier protein] <=> trans-2,3-Dehydroacyl-[acyl-carrier protein] + H2O (R10208, EC 4.2.1.59). Catalysed by 3-hydroxyacyl-[acyl-carrier-protein] dehydratase: SELMODRAFT_4755, SELMODRAFT_68476.
* UDPMurNAc(oyl-L-Ala-D-gamma-Glu-L-Lys-D-Ala-D-Ala) <=> MurAc(oyl-L-Ala-D-gamma-Glu-L-Lys-D-Ala-D-Ala)-diphospho-undecaprenol. UDPMurNAc(oyl-L-Ala-D-gamma-Glu-L-Lys-D-Ala-D-Ala) + di-trans,poly-cis-Undecaprenyl phosphate <=> UMP + MurAc(oyl-L-Ala-D-gamma-Glu-L-Lys-D-Ala-D-Ala)-diphospho-undecaprenol (R05629, EC 2.7.8.13). Catalysed by phospho-N-acetylmuramoyl-pentapeptide-transferase: SELMODRAFT_115433, SELMODRAFT_123321.
* MurAc(oyl-L-Ala-D-gamma-Glu-L-Lys-D-Ala-D-Ala)-diphospho-undecaprenol <=> Undecaprenyl-diphospho-N-acetylmuramoyl-(N-acetylglucosamine)-L-alanyl-gamma-D-glutamyl-L-lysyl-D-alanyl-D-alanine. MurAc(oyl-L-Ala-D-gamma-Glu-L-Lys-D-Ala-D-Ala)-diphospho-undecaprenol + UDP-N-acetyl-alpha-D-glucosamine <=> Undecaprenyl-diphospho-N-acetylmuramoyl-(N-acetylglucosamine)-L-alanyl-gamma-D-glutamyl-L-lysyl-D-alanyl-D-alanine + UDP (R05662, EC 2.4.1.227). Catalysed by UDP-N-acetylglucosamine--N-acetylmuramyl-(pentapeptide) pyrophosphoryl-undecaprenol N-acetylglucosamine transferase: GT28A1.
* XTP <=> Xanthosine 5'-phosphate. XTP + H2O <=> Xanthosine 5'-phosphate + Diphosphate (R02720, EC 3.6.1.66). Catalysed by XTP/dITP diphosphohydrolase: SELMODRAFT_74723, SELMODRAFT_86893.
* Tropine <=> Tropinone. Tropine + NADP+ <=> Tropinone + NADPH + H+ (R02832, EC 1.1.1.206). Catalysed by tropinone reductase I: SELMODRAFT_444601.
* Leukotriene B4 <=> Leukotriene A4. Leukotriene A4 + H2O <=> Leukotriene B4 (R03057, EC 3.3.2.6). Catalysed by leukotriene-A4 hydrolase: SELMODRAFT_82151, SELMODRAFT_88325.
* 3-Mercaptolactate <=> Mercaptopyruvate. 3-Mercaptolactate + NAD+ <=> Mercaptopyruvate + NADH + H+ (R03104, EC 1.1.1.27). Catalysed by L-lactate dehydrogenase: SELMODRAFT_236713, SELMODRAFT_405919, SELMODRAFT_447483, SELMODRAFT_92401.
* 4-Trimethylammoniobutanal <=> 4-Trimethylammoniobutanoate. 4-Trimethylammoniobutanal + NAD+ + H2O <=> 4-Trimethylammoniobutanoate + NADH + H+ (R03283, EC 1.2.1.3). Catalysed by aldehyde dehydrogenase (NAD+): SELMODRAFT_164447, SELMODRAFT_168397, SELMODRAFT_180171, SELMODRAFT_227647, SELMODRAFT_231526, SELMODRAFT_233128, SELMODRAFT_234195, SELMODRAFT_266598, SELMODRAFT_268146, SELMODRAFT_271300, SELMODRAFT_446800; aldehyde dehydrogenase family 7 member A1: SELMODRAFT_164276, SELMODRAFT_230941.
* 1D-myo-Inositol 3,4,5,6-tetrakisphosphate <=> 1D-myo-Inositol 1,3,4,5,6-pentakisphosphate. ATP + 1D-myo-Inositol 3,4,5,6-tetrakisphosphate <=> ADP + 1D-myo-Inositol 1,3,4,5,6-pentakisphosphate (R03479, EC 2.7.1.134). Catalysed by inositol-1,3,4-trisphosphate 5/6-kinase / inositol-tetrakisphosphate 1-kinase: SELMODRAFT_228325, SELMODRAFT_232261.
* 2-Hydroxyglutarate <=> 2-Oxoglutarate. 2-Hydroxyglutarate + FAD <=> 2-Oxoglutarate + FADH2 (R03534, EC 1.1.99.2). Catalysed by 2-hydroxyglutarate dehydrogenase: SELMODRAFT_271760, SELMODRAFT_88360, SELMODRAFT_92593.
* 3'-AMP <=> Adenosine. 3'-AMP + H2O <=> Adenosine + Orthophosphate (R01562, EC 3.1.3.6). Catalysed by 5'/3'-nucleotidase: SELMODRAFT_14959, SELMODRAFT_441080.
* 3'-UMP <=> Uridine. 3'-UMP + H2O <=> Uridine + Orthophosphate (R01877, EC 3.1.3.6). Catalysed by 5'/3'-nucleotidase: SELMODRAFT_14959, SELMODRAFT_441080.
* Cyanate <=> Carbamate. Cyanate + H+ + HCO3- <=> CO2 + Carbamate (R03546, EC 4.2.1.104). Catalysed by cyanate lyase: SELMODRAFT_123163, SELMODRAFT_49133.
* Carbamate <=> Carbamoyl phosphate. ATP + Carbamate <=> ADP + Carbamoyl phosphate (R01395, EC 6.3.5.5). Catalysed by carbamoyl-phosphate synthase large subunit: SELMODRAFT_420859, SELMODRAFT_440891; carbamoyl-phosphate synthase small subunit: SELMODRAFT_124090, SELMODRAFT_177367, SELMODRAFT_429828.
* L-Selenocysteine <=> L-Alanine + Hydrogen selenide. L-Selenocysteine + Reduced acceptor <=> Hydrogen selenide + L-Alanine + Acceptor (R03599, EC 4.4.1.16). Catalysed by cysteine desulfurase / selenocysteine lyase: SELMODRAFT_176815, SELMODRAFT_86206.
* (9Z,11E)-(13S)-13-Hydroperoxyoctadeca-9,11-dienoic acid <=> Linoleate. Linoleate + Oxygen <=> (9Z,11E)-(13S)-13-Hydroperoxyoctadeca-9,11-dienoic acid (R03626, EC 1.13.11.12). Catalysed by lipoxygenase: LOX4, LOX5, LOX7, LOX8, SELMODRAFT_402721, LOX12, SELMODRAFT_408153, SELMODRAFT_437605, SELMODRAFT_439024, SELMODRAFT_441081, LOX3.
* Linoleate <=> Phosphatidylcholine. Phosphatidylcholine + H2O <=> 1-Acyl-sn-glycero-3-phosphocholine + Linoleate (R07064, EC 3.1.1.4). Catalysed by TAG lipase / steryl ester hydrolase / phospholipase A2 / LPA acyltransferase: SELMODRAFT_116556, SELMODRAFT_236717.
* Glutaminyl-tRNA <=> L-Glutamine. ATP + L-Glutamine + tRNA(Gln) <=> AMP + Diphosphate + Glutaminyl-tRNA (R03652, EC 6.1.1.18). Catalysed by glutaminyl-tRNA synthetase: SELMODRAFT_108529, SELMODRAFT_168502, SELMODRAFT_404079, SELMODRAFT_78641.
* Aminoacetone <=> Methylglyoxal. Aminoacetone + H2O + Oxygen <=> Methylglyoxal + Ammonia + Hydrogen peroxide (R02529, EC 1.4.3.21). Catalysed by primary-amine oxidase: SELMODRAFT_121227, SELMODRAFT_123165, SELMODRAFT_153358, SELMODRAFT_443642.
* Phylloquinone <=> Phylloquinol. Phylloquinone + NADH + H+ <=> Phylloquinol + NAD+ (R03816, EC 1.6.5.2). Catalysed by NAD(P)H dehydrogenase (quinone): SELMODRAFT_151339, SELMODRAFT_229897, SELMODRAFT_231000, SELMODRAFT_232063.
* Tryparedoxin <=> Tryparedoxin disulfide. 2'-Deoxyribonucleoside diphosphate + Tryparedoxin disulfide + H2O <=> Ribonucleoside diphosphate + Tryparedoxin (R08363, EC 1.17.4.1). Catalysed by ribonucleoside-diphosphate reductase subunit M1: SELMODRAFT_109545, SELMODRAFT_156827; ribonucleoside-diphosphate reductase subunit M2: SELMODRAFT_173451, SELMODRAFT_175019.
* Protein lysine <=> Protein N6-methyl-L-lysine. Protein lysine + S-Adenosyl-L-methionine <=> Protein N6-methyl-L-lysine + S-Adenosyl-L-homocysteine (R03875, EC 2.1.1.354, 2.1.1.355, 2.1.1.357, 2.1.1.369, 2.1.1.60). Catalysed by [histone H3]-lysine9 N-trimethyltransferase EHMT: SELMODRAFT_104841, SDG33-1 (SELMODRAFT_232379); [histone H3]-lysine4/36 N-trimethyltransferase SMYD: SELMODRAFT_231366; [histone H3]-lysine36 N-dimethyltransferase SETMAR: SELMODRAFT_129885, SELMODRAFT_166928; calmodulin-lysine N-methyltransferase: SELMODRAFT_112177, SELMODRAFT_78185; [histone H3]-lysine4 N-trimethyltransferase ATXR3: SELMODRAFT_432361, SELMODRAFT_447947, SELMODRAFT_448778; [histone H3]-lysine27 N-methyltransferase: SELMODRAFT_171548.
* Protein N6-methyl-L-lysine <=> Protein N6,N6-dimethyl-L-lysine. S-Adenosyl-L-methionine + Protein N6-methyl-L-lysine <=> S-Adenosyl-L-homocysteine + Protein N6,N6-dimethyl-L-lysine (R04866, EC 2.1.1.354, 2.1.1.355, 2.1.1.357, 2.1.1.60). Catalysed by [histone H3]-lysine9 N-trimethyltransferase EHMT: SELMODRAFT_104841, SDG33-1; [histone H3]-lysine4/36 N-trimethyltransferase SMYD: SELMODRAFT_231366; [histone H3]-lysine36 N-dimethyltransferase SETMAR: SELMODRAFT_129885, SELMODRAFT_166928; calmodulin-lysine N-methyltransferase: SELMODRAFT_112177, SELMODRAFT_78185; [histone H3]-lysine4 N-trimethyltransferase ATXR3: SELMODRAFT_432361, SELMODRAFT_447947, SELMODRAFT_448778.
* Protein N6,N6-dimethyl-L-lysine <=> Protein N6,N6,N6-trimethyl-L-lysine. S-Adenosyl-L-methionine + Protein N6,N6-dimethyl-L-lysine <=> S-Adenosyl-L-homocysteine + Protein N6,N6,N6-trimethyl-L-lysine (R04867, EC 2.1.1.354, 2.1.1.355, 2.1.1.60). Catalysed by [histone H3]-lysine9 N-trimethyltransferase EHMT: SELMODRAFT_104841, SDG33-1; [histone H3]-lysine4/36 N-trimethyltransferase SMYD: SELMODRAFT_231366; calmodulin-lysine N-methyltransferase: SELMODRAFT_112177, SELMODRAFT_78185; [histone H3]-lysine4 N-trimethyltransferase ATXR3: SELMODRAFT_432361, SELMODRAFT_447947, SELMODRAFT_448778.
* Glutaminyl-tRNA <=> L-Glutamyl-tRNA(Gln). Glutaminyl-tRNA + L-Glutamate + Orthophosphate + ADP <=> L-Glutamyl-tRNA(Gln) + L-Glutamine + ATP + H2O (R03905, EC 6.3.5.7). Catalysed by aspartyl-tRNA(Asn)/glutamyl-tRNA(Gln) amidotransferase subunit A: SELMODRAFT_269599, SELMODRAFT_440512; aspartyl-tRNA(Asn)/glutamyl-tRNA(Gln) amidotransferase subunit B: SELMODRAFT_120349, SELMODRAFT_441971; aspartyl-tRNA(Asn)/glutamyl-tRNA(Gln) amidotransferase subunit C: SELMODRAFT_18624, SELMODRAFT_18628.
* 3'-CMP <=> Cytidine. 3'-CMP + H2O <=> Cytidine + Orthophosphate (R02370, EC 3.1.3.6). Catalysed by 5'/3'-nucleotidase: SELMODRAFT_14959, SELMODRAFT_441080.
* 3-Hydroxyisovaleryl-CoA <=> 3-Methylcrotonyl-CoA. 3-Hydroxyisovaleryl-CoA <=> 3-Methylcrotonyl-CoA + H2O (R04137, EC 4.2.1.17). Catalysed by enoyl-CoA hydratase: SELMODRAFT_270403.
* Globoside <=> alpha-D-Galactosyl-(1->4)-beta-D-galactosyl-(1->4)-beta-D-glucosyl-(1<->1)-ceramide. alpha-D-Galactosyl-(1->4)-beta-D-galactosyl-(1->4)-beta-D-glucosyl-(1<->1)-ceramide + N-Acetyl-D-galactosamine <=> Globoside + H2O (R04184, EC 3.2.1.52). Catalysed by hexosaminidase: SELMODRAFT_117332, SELMODRAFT_422139, SELMODRAFT_422155, SELMODRAFT_422160, SELMODRAFT_423424, SELMODRAFT_429306, SELMODRAFT_429308, SELMODRAFT_429321, SELMODRAFT_429325, SELMODRAFT_441789, SELMODRAFT_445016, SELMODRAFT_445341.
* alpha-D-Galactosyl-(1->4)-beta-D-galactosyl-(1->4)-beta-D-glucosyl-(1<->1)-ceramide <=> Lactosylceramide. alpha-D-Galactosyl-(1->4)-beta-D-galactosyl-(1->4)-beta-D-glucosyl-(1<->1)-ceramide + H2O <=> D-Galactose + Lactosylceramide (R03618, EC 3.2.1.22). Catalysed by alpha-galactosidase: SELMODRAFT_108242, SELMODRAFT_112569, SELMODRAFT_163627, SELMODRAFT_180602, SELMODRAFT_232618, SELMODRAFT_446636, SELMODRAFT_78029, SELMODRAFT_78263, SELMODRAFT_78329, SELMODRAFT_83268, SELMODRAFT_85032, SELMODRAFT_86208.
* (2S,3S)-3-Hydroxy-2-methylbutanoyl-CoA <=> 2-Methylbut-2-enoyl-CoA. (2S,3S)-3-Hydroxy-2-methylbutanoyl-CoA <=> 2-Methylbut-2-enoyl-CoA + H2O (R04204, EC 4.2.1.17). Catalysed by enoyl-CoA hydratase: SELMODRAFT_270403.
* 2-Methylbut-2-enoyl-CoA <=> (S)-2-Methylbutanoyl-CoA. (S)-2-Methylbutanoyl-CoA + Acceptor <=> 2-Methylbut-2-enoyl-CoA + Reduced acceptor (R03172, EC 1.3.8.7). Catalysed by acyl-CoA dehydrogenase: SELMODRAFT_233033, SELMODRAFT_444204.
* 2-Aminoethylphosphonate <=> CMP-2-aminoethylphosphonate. CTP + 2-Aminoethylphosphonate <=> Diphosphate + CMP-2-aminoethylphosphonate (R04247, EC 2.7.7.14). Catalysed by ethanolamine-phosphate cytidylyltransferase: SELMODRAFT_131236, SELMODRAFT_162424.
* CMP-2-aminoethylphosphonate <=> Diacylglyceryl-2-aminoethylphosphonate. CMP-2-aminoethylphosphonate + 1,2-Diacyl-sn-glycerol <=> CMP + Diacylglyceryl-2-aminoethylphosphonate (R04920, EC 2.7.8.1). Catalysed by ethanolaminephosphotransferase: SELMODRAFT_156149, SELMODRAFT_270170.
* O-1-Alk-1-enyl-2-acyl-sn-glycero-3-phosphoethanolamine <=> 1-Alkenyl-2-acylglycerol. O-1-Alk-1-enyl-2-acyl-sn-glycero-3-phosphoethanolamine + H2O <=> 1-Alkenyl-2-acylglycerol + Ethanolamine phosphate (R07381, EC 3.1.4.3). Catalysed by phospholipase C: SELMODRAFT_174501, SELMODRAFT_267716, SELMODRAFT_438555, SELMODRAFT_90880.
* O-1-Alk-1-enyl-2-acyl-sn-glycero-3-phosphoethanolamine <=> 1-Alkenyl-2-acylglycerol. O-1-Alk-1-enyl-2-acyl-sn-glycero-3-phosphoethanolamine + CMP <=> 1-Alkenyl-2-acylglycerol + CDP-ethanolamine (R07384, EC 2.7.8.1). Catalysed by ethanolaminephosphotransferase: SELMODRAFT_156149, SELMODRAFT_270170.
* O-1-Alk-1-enyl-2-acyl-sn-glycero-3-phosphoethanolamine <=> 2-Acyl-1-(1-alkenyl)-sn-glycero-3-phosphate. O-1-Alk-1-enyl-2-acyl-sn-glycero-3-phosphoethanolamine + H2O <=> 2-Acyl-1-(1-alkenyl)-sn-glycero-3-phosphate + Ethanolamine (R07385, EC 3.1.4.4). Catalysed by phospholipase D1/2: SELMODRAFT_107537, SELMODRAFT_124879, SELMODRAFT_153581, SELMODRAFT_165923, SELMODRAFT_175410, SELMODRAFT_186850, SELMODRAFT_231070, SELMODRAFT_267774, SELMODRAFT_269402, SELMODRAFT_441825, SELMODRAFT_82084, SELMODRAFT_89049.
* Phosphatidylinositol-3,4,5-trisphosphate <=> 1-Phosphatidyl-D-myo-inositol 4,5-bisphosphate. Phosphatidylinositol-3,4,5-trisphosphate + H2O <=> 1-Phosphatidyl-D-myo-inositol 4,5-bisphosphate + Orthophosphate (R04513, EC 3.1.3.67). Catalysed by phosphatidylinositol-3,4,5-trisphosphate 3-phosphatase and dual-specificity protein phosphatase PTEN: SELMODRAFT_132165, SELMODRAFT_165134, SELMODRAFT_167184, SELMODRAFT_91219.
* D-Galactosyl-N-acetyl-D-galactosaminyl-(N-acetylneuraminyl)-D-galactosyl-D-glucosylceramide <=> N-Acetyl-D-galactosaminyl-(N-acetylneuraminyl)-D-galactosyl-D-glucosylceramide. D-Galactosyl-N-acetyl-D-galactosaminyl-(N-acetylneuraminyl)-D-galactosyl-D-glucosylceramide + H2O <=> N-Acetyl-D-galactosaminyl-(N-acetylneuraminyl)-D-galactosyl-D-glucosylceramide + D-Galactose (R04633, EC 3.2.1.23). Catalysed by beta-galactosidase: SELMODRAFT_61474, SELMODRAFT_61485.
* N-Acetyl-D-galactosaminyl-(N-acetylneuraminyl)-D-galactosyl-D-glucosylceramide <=> GM3. N-Acetyl-D-galactosaminyl-(N-acetylneuraminyl)-D-galactosyl-D-glucosylceramide + H2O <=> GM3 + N-Acetyl-D-galactosamine (R04586, EC 3.2.1.52). Catalysed by hexosaminidase: SELMODRAFT_117332, SELMODRAFT_422139, SELMODRAFT_422155, SELMODRAFT_422160, SELMODRAFT_423424, SELMODRAFT_429306, SELMODRAFT_429308, SELMODRAFT_429321, SELMODRAFT_429325, SELMODRAFT_441789, SELMODRAFT_445016, SELMODRAFT_445341.
* 5-Hydroxyindoleacetaldehyde <=> 5-Hydroxyindoleacetate. 5-Hydroxyindoleacetaldehyde + NAD+ + H2O <=> 5-Hydroxyindoleacetate + H+ + NADH (R04903, EC 1.2.1.3). Catalysed by aldehyde dehydrogenase (NAD+): SELMODRAFT_164447, SELMODRAFT_168397, SELMODRAFT_180171, SELMODRAFT_227647, SELMODRAFT_231526, SELMODRAFT_233128, SELMODRAFT_234195, SELMODRAFT_266598, SELMODRAFT_268146, SELMODRAFT_271300, SELMODRAFT_446800; aldehyde dehydrogenase family 7 member A1: SELMODRAFT_164276, SELMODRAFT_230941.
* 5-Hydroxykynurenamine <=> 5-Hydroxykynurenine. 5-Hydroxykynurenamine + CO2 <=> 5-Hydroxykynurenine (R04909, EC 4.1.1.28). Catalysed by aromatic-L-amino-acid/L-tryptophan decarboxylase: TYDC5-2, TYDC5-1.
* L-Selenocystathionine <=> Selenohomocysteine. L-Selenocystathionine + H2O <=> Selenohomocysteine + Ammonia + Pyruvate (R04941, EC 4.4.1.13). Catalysed by cysteine-S-conjugate beta-lyase: SELMODRAFT_165967, SELMODRAFT_232362.
* Selenohomocysteine <=> L-Selenomethionine. Selenohomocysteine + 5-Methyltetrahydropteroyltri-L-glutamate <=> L-Selenomethionine + Tetrahydropteroyltri-L-glutamate (R09365, EC 2.1.1.14). Catalysed by 5-methyltetrahydropteroyltriglutamate--homocysteine methyltransferase: SELMODRAFT_162950, SELMODRAFT_171028.
* L-Selenomethionine <=> Methaneselenol. L-Selenomethionine + H2O <=> Methaneselenol + Ammonia + 2-Oxobutanoate (R04770, EC 4.4.1.11). Catalysed by methionine-gamma-lyase: SELMODRAFT_76894, SELMODRAFT_82714.
* L-Selenomethionine <=> Se-Methylselenomethionine. S-Adenosyl-L-methionine + L-Selenomethionine <=> S-Adenosyl-L-homocysteine + Se-Methylselenomethionine (R04772, EC 2.1.1.12). Catalysed by methionine S-methyltransferase: SELMODRAFT_132291.
* L-Selenomethionine <=> Selenomethionyl-tRNA(Met). ATP + L-Selenomethionine + tRNA(Met) <=> AMP + Diphosphate + Selenomethionyl-tRNA(Met) (R04773, EC 6.1.1.10). Catalysed by methionyl-tRNA synthetase: SELMODRAFT_154280, SELMODRAFT_155208, SELMODRAFT_164891, SELMODRAFT_171855.
* GA1 <=> GA2. GA1 + H2O <=> GA2 + D-Galactose (R05112, EC 3.2.1.23). Catalysed by beta-galactosidase: SELMODRAFT_61474, SELMODRAFT_61485.
* GA2 <=> Lactosylceramide. GA2 + H2O <=> Lactosylceramide + N-Acetyl-D-galactosamine (R03492, EC 3.2.1.52). Catalysed by hexosaminidase: SELMODRAFT_117332, SELMODRAFT_422139, SELMODRAFT_422155, SELMODRAFT_422160, SELMODRAFT_423424, SELMODRAFT_429306, SELMODRAFT_429308, SELMODRAFT_429321, SELMODRAFT_429325, SELMODRAFT_441789, SELMODRAFT_445016, SELMODRAFT_445341.
* Guanosine 3'-phosphate <=> Guanosine. Guanosine 3'-phosphate + H2O <=> Guanosine + Orthophosphate (R02148, EC 3.1.3.6). Catalysed by 5'/3'-nucleotidase: SELMODRAFT_14959, SELMODRAFT_441080.
* trans-3-Chloroacrylic acid <=> trans-3-Chloroallyl aldehyde. trans-3-Chloroallyl aldehyde + H2O <=> trans-3-Chloroacrylic acid + 2 H+ (R05237, EC 1.2.1.3). Catalysed by aldehyde dehydrogenase (NAD+): SELMODRAFT_164447, SELMODRAFT_168397, SELMODRAFT_180171, SELMODRAFT_227647, SELMODRAFT_231526, SELMODRAFT_233128, SELMODRAFT_234195, SELMODRAFT_266598, SELMODRAFT_268146, SELMODRAFT_271300, SELMODRAFT_446800.
* trans-3-Chloroallyl aldehyde <=> trans-3-Chloro-2-propene-1-ol. trans-3-Chloro-2-propene-1-ol + NAD+ <=> trans-3-Chloroallyl aldehyde + NADH + H+ (R05233, EC 1.1.1.1). Catalysed by S-(hydroxymethyl)glutathione dehydrogenase / alcohol dehydrogenase: SELMODRAFT_109935, SELMODRAFT_118490, SELMODRAFT_149322, SELMODRAFT_164856, SELMODRAFT_171901, SELMODRAFT_236308.
* cis-3-Chloroacrylic acid <=> cis-3-Chloroallyl aldehyde. cis-3-Chloroallyl aldehyde + H2O <=> cis-3-Chloroacrylic acid + 2 H+ (R05238, EC 1.2.1.3). Catalysed by aldehyde dehydrogenase (NAD+): SELMODRAFT_164447, SELMODRAFT_168397, SELMODRAFT_180171, SELMODRAFT_227647, SELMODRAFT_231526, SELMODRAFT_233128, SELMODRAFT_234195, SELMODRAFT_266598, SELMODRAFT_268146, SELMODRAFT_271300, SELMODRAFT_446800.
* cis-3-Chloroallyl aldehyde <=> cis-3-Chloro-2-propene-1-ol. cis-3-Chloro-2-propene-1-ol + NAD+ <=> cis-3-Chloroallyl aldehyde + NADH + H+ (R05234, EC 1.1.1.1). Catalysed by S-(hydroxymethyl)glutathione dehydrogenase / alcohol dehydrogenase: SELMODRAFT_109935, SELMODRAFT_118490, SELMODRAFT_149322, SELMODRAFT_164856, SELMODRAFT_171901, SELMODRAFT_236308.

The pathway described above: Metabolic pathways - Selaginella moellendorffii
KEGG pathway smo01100
